One subsystem of AGORA2 Escherichia coli P0301867 11, a genome-scale metabolic model of Escherichia coli P0301867 11, version 2.01: 4 reactions and 3 genes.

- Dimethylallyl diphosphate + Isopentenyl diphosphate → Geranyl diphosphate + Diphosphate in the cytosol. Dimethylallyltranstransferase (EC 2.5.1.1), encoded by unknown gene and ECP030186711_RS17980 and ECP030186711_RS02790 and unknown gene. Rhea 22411; KEGG R01658; MetaNetX MNXR97512.
- Geranyl diphosphate + Isopentenyl diphosphate → Farnesyl diphosphate + Diphosphate in the cytosol. Geranyltranstransferase (EC 2.5.1.10), encoded by unknown gene and ECP030186711_RS17980 and unknown gene and ECP030186711_RS02790. Rhea 19364; KEGG R02003; MetaNetX MNXR99634.
- Farnesyl diphosphate + Isopentenyl diphosphate → 2-trans,6-trans,10-trans-geranylgeranyl diphosphate(3-) + Diphosphate in the cytosol. Farnesyltranstransferase (EC 2.5.1.29), encoded by ECP030186711_RS17980. MetaNetX MNXR55435.
- Farnesyl diphosphate + Isopentenyl diphosphate → Diphosphate + trans,trans,cis-Geranylgeranyl diphosphate in the cytosol. Farnesyltranstransferase (Trans, Trans, Cis-Geranylgeranyl Diphosphate-Generating) (EC 2.5.1.-), encoded by ECP030186711_RS01210. MetaNetX MNXR99666.

Genes: ECP030186711_RS17980, ECP030186711_RS02790, ECP030186711_RS01210

Subsystem: Cholesterol metabolism